A KEGG organism pathway
Organism: Paenarthrobacter ilicis (Prokaryotes > Bacteria > Actinomycetota > Paenarthrobacter)
Derived from the reference map by orthology, which does not show that the pathway is active here.
Only part of this genome's gene assignments is listed here.

Reactions
L-Glutamate => L-Glutamyl-tRNA(Glu). tRNA(Glu) + L-Glutamate + ATP <=> L-Glutamyl-tRNA(Glu) + Diphosphate + AMP (R05578, EC 6.1.1.17). Catalysed by glutamyl-tRNA synthetase: gltX (GMCHHGAN_002229), gluQRS (GMCHHGAN_003420).
5-Aminolevulinate => Porphobilinogen. 2 5-Aminolevulinate <=> Porphobilinogen + 2 H2O (R00036, EC 4.2.1.24). Catalysed by porphobilinogen synthase: hemB (GMCHHGAN_002477).
Uroporphyrinogen III => Coproporphyrinogen III. Uroporphyrinogen III <=> Coproporphyrinogen III + 4 CO2 (R03197, EC 4.1.1.37). Catalysed by uroporphyrinogen decarboxylase: hemE (GMCHHGAN_002483).
Thiamin monophosphate => Thiamin diphosphate. ATP + Thiamin monophosphate <=> ADP + Thiamin diphosphate (R00617, EC 2.7.4.16). Catalysed by thiamine-monophosphate kinase: thiL (GMCHHGAN_002214).
2-Oxo-3-hydroxy-4-phosphobutanoate <=> O-Phospho-4-hydroxy-L-threonine. O-Phospho-4-hydroxy-L-threonine + 2-Oxoglutarate <=> 2-Oxo-3-hydroxy-4-phosphobutanoate + L-Glutamate (R05085, EC 2.6.1.52). Catalysed by phosphoserine aminotransferase: serC (GMCHHGAN_000879).
L-Glutamine => Carbamoyl phosphate. 2 ATP + L-Glutamine + HCO3- + H2O <=> 2 ADP + Orthophosphate + L-Glutamate + Carbamoyl phosphate (R00575, EC 6.3.5.5). Catalysed by carbamoyl-phosphate synthase large subunit: carB (GMCHHGAN_002021); carbamoyl-phosphate synthase small subunit: carA (GMCHHGAN_002022).
Orotate + 5-Phospho-alpha-D-ribose 1-diphosphate => Orotidine 5'-phosphate. Orotidine 5'-phosphate + Diphosphate <=> Orotate + 5-Phospho-alpha-D-ribose 1-diphosphate (R01870, EC 2.4.2.10). Catalysed by orotate phosphoribosyltransferase: pyrE (GMCHHGAN_000476).
Pantothenate => D-4'-Phosphopantothenate. ATP + Pantothenate <=> ADP + D-4'-Phosphopantothenate (R03018, EC 2.7.1.33). Catalysed by type I pantothenate kinase: coaA (GMCHHGAN_002644).
N6-(1,2-Dicarboxyethyl)-AMP => AMP. N6-(1,2-Dicarboxyethyl)-AMP <=> Fumarate + AMP (R01083, EC 4.3.2.2). Catalysed by adenylosuccinate lyase: purB (GMCHHGAN_003498).
D-Ribose 5-phosphate + D-Glyceraldehyde 3-phosphate + L-Glutamine => Pyridoxal phosphate. D-Ribose 5-phosphate + D-Glyceraldehyde 3-phosphate + L-Glutamine <=> Pyridoxal phosphate + L-Glutamate + 3 H2O + Orthophosphate (R10089, EC 4.3.3.6). Catalysed by pyridoxal 5'-phosphate synthase pdxS subunit: pdxS (GMCHHGAN_002062).
Chorismate => 4-Amino-4-deoxychorismate. Chorismate + L-Glutamine <=> 4-Amino-4-deoxychorismate + L-Glutamate (R01716, EC 2.6.1.85). Catalysed by para-aminobenzoate synthetase component II: GMCHHGAN_000026.
Enzyme N6-(dihydrolipoyl)lysine <=> Enzyme N6-(lipoyl)lysine. Enzyme N6-(dihydrolipoyl)lysine + NAD+ <=> Enzyme N6-(lipoyl)lysine + NADH + H+ (R07618, EC 1.8.1.4). Catalysed by dihydrolipoyl dehydrogenase: lpdA (GMCHHGAN_001576).
L-Methionine => S-Adenosyl-L-methionine. Orthophosphate + Diphosphate + S-Adenosyl-L-methionine <=> ATP + L-Methionine + H2O (R00177, EC 2.5.1.6). Catalysed by S-adenosylmethionine synthetase: metK (GMCHHGAN_002015).

This pathway is Biosynthesis of cofactors - Paenarthrobacter ilicis.
KEGG pathway pil01240
Class: Pathway map

Modules complete in this genome
Adenine ribonucleotide biosynthesis, IMP => ADP,ATP (M00049)
